Carbon metabolism - Chlamydia psittaci 6BC
KEGG pathway chb01200
Organism: Chlamydia psittaci 6BC (Prokaryotes > Bacteria > Chlamydiota > Chlamydia)
Derived from the reference map by orthology, which does not show that the pathway is active here.
Class: Pathway map

Carbon metabolism is the most basic aspect of life. This map presents an overall view of central carbon metabolism, where the number of carbons is shown for each compound denoted by a circle, excluding a cofactor (CoA, CoM, THF, or THMPT) that is replaced by an asterisk. The map contains carbon utilization pathways of glycolysis (map00010), pentose phosphate pathway (map00030), and citrate cycle (map00020), and six known carbon fixation pathways (map00710 and map00720) as well as some pathways of methane metabolism (map00680). The six carbon fixation pathways are: (1) reductive pentose phosphate cycle (Calvin cycle) in plants and cyanobacteria that perform oxygenic photosynthesis, (2) reductive citrate cycle in photosynthetic green sulfur bacteria and some chemolithoautotrophs, (3) 3-hydroxypropionate bi-cycle in photosynthetic green nonsulfur bacteria, two variants of 4-hydroxybutyrate pathways in Crenarchaeota called (4) hydroxypropionate-hydroxybutyrate cycle and (5) dicarboxylate-hydroxybutyrate cycle, and (6) reductive acetyl-CoA pathway in methanogenic bacteria.

## Pentose phosphate pathway (Pentose phosphate cycle) (module M00004, complete in this genome)
1) beta-D-Glucose 6-phosphate => D-Glucono-1,5-lactone 6-phosphate. beta-D-Glucose 6-phosphate + NADP+ <=> D-Glucono-1,5-lactone 6-phosphate + NADPH + H+ (R02736, EC 1.1.1.363, 1.1.1.49). Catalysed by glucose-6-phosphate 1-dehydrogenase: zwf (G5O_0578). Alternatively: beta-D-Glucose 6-phosphate + NAD+ <=> D-Glucono-1,5-lactone 6-phosphate + NADH + H+ (R10907, EC 1.1.1.363). Catalysed by glucose-6-phosphate 1-dehydrogenase: zwf.
2) D-Glucono-1,5-lactone 6-phosphate => 6-Phospho-D-gluconate. D-Glucono-1,5-lactone 6-phosphate + H2O <=> 6-Phospho-D-gluconate (R02035, EC 3.1.1.31). Catalysed by 6-phosphogluconolactonase: pgl (G5O_0577).
3) 6-Phospho-D-gluconate => D-Ribulose 5-phosphate. 6-Phospho-D-gluconate + NADP+ <=> D-Ribulose 5-phosphate + CO2 + NADPH + H+ (R01528, EC 1.1.1.44). Catalysed by 6-phosphogluconate dehydrogenase: gnd (G5O_0467). Alternatively: 6-Phospho-D-gluconate + NAD+ <=> D-Ribulose 5-phosphate + CO2 + NADH + H+ (R10221, EC 1.1.1.343). Catalysed by 6-phosphogluconate dehydrogenase: gnd.
4) D-Ribulose 5-phosphate <=> D-Xylulose 5-phosphate (R01529, EC 5.1.3.1). Catalysed by ribulose-phosphate 3-epimerase: rpe (G5O_0589).
5) From the product of step 3: D-Ribulose 5-phosphate <=> D-Ribose 5-phosphate. D-Ribose 5-phosphate <=> D-Ribulose 5-phosphate (R01056, EC 5.3.1.6). Catalysed by ribose 5-phosphate isomerase A: rpiA (G5O_0669).
6) D-Ribose 5-phosphate + D-Xylulose 5-phosphate <=> Sedoheptulose 7-phosphate + D-Glyceraldehyde 3-phosphate. Sedoheptulose 7-phosphate + D-Glyceraldehyde 3-phosphate <=> D-Ribose 5-phosphate + D-Xylulose 5-phosphate (R01641, EC 2.2.1.1). Catalysed by transketolase: tkt (G5O_0914).
7) Sedoheptulose 7-phosphate + D-Glyceraldehyde 3-phosphate <=> D-Erythrose 4-phosphate + D-Fructose 6-phosphate (R08575, EC 2.2.1.2). Catalysed by transaldolase: tal (G5O_0724).
8) D-Erythrose 4-phosphate + D-Xylulose 5-phosphate <=> D-Fructose 6-phosphate + D-Glyceraldehyde 3-phosphate. D-Fructose 6-phosphate + D-Glyceraldehyde 3-phosphate <=> D-Erythrose 4-phosphate + D-Xylulose 5-phosphate (R01067, EC 2.2.1.1). Catalysed by transketolase: tkt.
9) D-Fructose 6-phosphate <=> alpha-D-Glucose 6-phosphate. alpha-D-Glucose 6-phosphate <=> D-Fructose 6-phosphate (R13199, EC 5.3.1.9). Catalysed by glucose-6-phosphate isomerase: pgi (G5O_0771).
10) alpha-D-Glucose 6-phosphate <=> beta-D-Glucose 6-phosphate (R02739, EC 5.3.1.9). Catalysed by glucose-6-phosphate isomerase: pgi.

## Glycolysis, core module involving three-carbon compounds (module M00002, complete in this genome)
1) Glycerone phosphate <=> D-Glyceraldehyde 3-phosphate. D-Glyceraldehyde 3-phosphate <=> Glycerone phosphate (R01015, EC 5.3.1.1). Catalysed by triosephosphate isomerase (TIM): tpiA (G5O_0345).
2) D-Glyceraldehyde 3-phosphate <=> 3-Phospho-D-glyceroyl phosphate. D-Glyceraldehyde 3-phosphate + Orthophosphate + NAD+ <=> 3-Phospho-D-glyceroyl phosphate + NADH + H+ (R01061, EC 1.2.1.12). Catalysed by glyceraldehyde 3-phosphate dehydrogenase (phosphorylating): gap (G5O_0133).
3) 3-Phospho-D-glyceroyl phosphate <=> 3-Phospho-D-glycerate. ATP + 3-Phospho-D-glycerate <=> ADP + 3-Phospho-D-glyceroyl phosphate (R01512, EC 2.7.2.3). Catalysed by phosphoglycerate kinase: pgk (G5O_0077).
4) 3-Phospho-D-glycerate <=> 2-Phospho-D-glycerate. 2-Phospho-D-glycerate <=> 3-Phospho-D-glycerate (R01518, EC 5.4.2.11). Catalysed by 2,3-bisphosphoglycerate-dependent phosphoglycerate mutase: G5O_0950.
5) 2-Phospho-D-glycerate <=> Phosphoenolpyruvate. 2-Phospho-D-glycerate <=> Phosphoenolpyruvate + H2O (R00658, EC 4.2.1.11). Catalysed by enolase 1/2/3: eno (G5O_1012).
6) Phosphoenolpyruvate => Pyruvate. ATP + Pyruvate <=> ADP + Phosphoenolpyruvate (R00200, EC 2.7.1.40). Catalysed by pyruvate kinase: pyk (G5O_0710).

## Citrate cycle, second carbon oxidation, 2-oxoglutarate => oxaloacetate (module M00011, complete in this genome)
1) 2-Oxoglutarate + Enzyme N6-(lipoyl)lysine => [Dihydrolipoyllysine-residue succinyltransferase] S-succinyldihydrolipoyllysine. 2-Oxoglutarate + Thiamin diphosphate <=> 3-Carboxy-1-hydroxypropyl-ThPP + CO2 (R00621, EC 1.2.4.2). Catalysed by 2-oxoglutarate dehydrogenase E1 component: sucA (G5O_0450). Then: 3-Carboxy-1-hydroxypropyl-ThPP + Enzyme N6-(lipoyl)lysine <=> [Dihydrolipoyllysine-residue succinyltransferase] S-succinyldihydrolipoyllysine + Thiamin diphosphate (R03316, EC 1.2.4.2). Catalysed by 2-oxoglutarate dehydrogenase E1 component: sucA. Alternatively: 2-Oxoglutarate + Enzyme N6-(lipoyl)lysine <=> [Dihydrolipoyllysine-residue succinyltransferase] S-succinyldihydrolipoyllysine + CO2 (R01700, EC 1.2.4.2). Catalysed by 2-oxoglutarate dehydrogenase E1 component: sucA.
2) [Dihydrolipoyllysine-residue succinyltransferase] S-succinyldihydrolipoyllysine => Succinyl-CoA + Enzyme N6-(dihydrolipoyl)lysine. Succinyl-CoA + Enzyme N6-(dihydrolipoyl)lysine <=> CoA + [Dihydrolipoyllysine-residue succinyltransferase] S-succinyldihydrolipoyllysine (R02570, EC 2.3.1.61). Catalysed by 2-oxoglutarate dehydrogenase E2 component (dihydrolipoamide succinyltransferase): G5O_0248, G5O_0451.
3) Enzyme N6-(dihydrolipoyl)lysine => Enzyme N6-(lipoyl)lysine. Enzyme N6-(dihydrolipoyl)lysine + NAD+ <=> Enzyme N6-(lipoyl)lysine + NADH + H+ (R07618, EC 1.8.1.4). Catalysed by dihydrolipoyl dehydrogenase: lpdA (G5O_0982).
4) Succinyl-CoA <=> Succinate. ATP + Succinate + CoA <=> ADP + Orthophosphate + Succinyl-CoA (R00405, EC 6.2.1.5). Catalysed by succinyl-CoA synthetase alpha subunit: G5O_0824; succinyl-CoA synthetase beta subunit: G5O_0825.
5) Succinate <=> Fumarate. Quinone + Succinate <=> Hydroquinone + Fumarate (R02164, EC 1.3.5.1). Catalysed by succinate dehydrogenase flavoprotein subunit: frdA (G5O_1019); succinate dehydrogenase iron-sulfur subunit: G5O_1018; succinate dehydrogenase cytochrome b subunit: G5O_1020.
6) Fumarate <=> (S)-Malate. (S)-Malate <=> Fumarate + H2O (R01082, EC 4.2.1.2). Catalysed by fumarate hydratase, class II: fumC (G5O_0784).
7) (S)-Malate <=> Oxaloacetate. (S)-Malate + NAD+ <=> Oxaloacetate + NADH + H+ (R00342, EC 1.1.1.37). Catalysed by malate dehydrogenase: G5O_0769.

## Reductive pentose phosphate cycle (Calvin cycle) (module M00165, partly present)
1) CO2 + D-Ribulose 1,5-bisphosphate => 3-Phospho-D-glycerate. Reaction R00024. No gene is listed for this step.
2) 3-Phospho-D-glycerate <=> 3-Phospho-D-glyceroyl phosphate. Reaction R01512 (pgk), as in step 3 of module M00002.
3) 3-Phospho-D-glyceroyl phosphate <=> D-Glyceraldehyde 3-phosphate. Reaction R01061 (gap), as in step 2 of module M00002.
4) D-Glyceraldehyde 3-phosphate <=> Glycerone phosphate. Reaction R01015 (tpiA), as in step 1 of module M00002.
5) D-Glyceraldehyde 3-phosphate + Glycerone phosphate <=> D-Fructose 1,6-bisphosphate. D-Fructose 1,6-bisphosphate <=> Glycerone phosphate + D-Glyceraldehyde 3-phosphate (R01068, EC 4.1.2.13). Catalysed by fructose-bisphosphate aldolase, class I: G5O_0535.
6) D-Fructose 1,6-bisphosphate => D-Fructose 6-phosphate. Reaction R00762. No gene is listed for this step.
7) D-Fructose 6-phosphate + D-Glyceraldehyde 3-phosphate <=> D-Erythrose 4-phosphate + D-Xylulose 5-phosphate. Reaction R01067 (tkt), as in step 8 of module M00004.
8) D-Erythrose 4-phosphate + Glycerone phosphate => Sedoheptulose 1,7-bisphosphate. Sedoheptulose 1,7-bisphosphate <=> Glycerone phosphate + D-Erythrose 4-phosphate (R01829, EC 4.1.2.13). Catalysed by fructose-bisphosphate aldolase, class I: G5O_0535.
9) From the product of step 7: D-Erythrose 4-phosphate + D-Fructose 6-phosphate <=> Sedoheptulose 7-phosphate + D-Glyceraldehyde 3-phosphate. Reaction R08575 (tal), as in step 7 of module M00004.
10) From the product of step 8: Sedoheptulose 1,7-bisphosphate => Sedoheptulose 7-phosphate. Reaction R01845. No gene is listed for this step.
11) Sedoheptulose 7-phosphate + D-Glyceraldehyde 3-phosphate <=> D-Ribose 5-phosphate + D-Xylulose 5-phosphate. Reaction R01641 (tkt), as in step 6 of module M00004.
12) D-Ribose 5-phosphate <=> D-Ribulose 5-phosphate. Reaction R01056 (rpiA), as in step 5 of module M00004.
13) From the product of step 11: D-Xylulose 5-phosphate <=> D-Ribulose 5-phosphate. Reaction R01529 (rpe), as in step 4 of module M00004.
14) D-Ribulose 5-phosphate => D-Ribulose 1,5-bisphosphate. Reaction R01523. No gene is listed for this step.

## Further reactions
* Acetyl-CoA => Malonyl-CoA. ATP + Acetyl-CoA + HCO3- <=> ADP + Orthophosphate + Malonyl-CoA (R00742, EC 6.4.1.2). Catalysed by acetyl-CoA carboxylase, biotin carboxylase subunit: accC (G5O_0592); acetyl-CoA carboxylase carboxyl transferase subunit alpha: accA (G5O_0408); acetyl-CoA carboxylase carboxyl transferase subunit beta: accD (G5O_0377); acetyl-CoA carboxylase biotin carboxyl carrier protein: accB (G5O_0591).
* D-Fructose 6-phosphate => D-Fructose 1,6-bisphosphate. ATP + D-Fructose 6-phosphate <=> ADP + D-Fructose 1,6-bisphosphate (R00756, EC 2.7.1.11). Catalysed by 6-phosphofructokinase 1: pfpB (G5O_0640).
* Glycine => L-Serine. 5,10-Methylenetetrahydrofolate + Glycine + H2O <=> Tetrahydrofolate + L-Serine (R00945, EC 2.1.2.1). Catalysed by glycine hydroxymethyltransferase: glyA (G5O_0255).
* Glycine => Ammonia. Glycine + Tetrahydrofolate + NAD+ <=> 5,10-Methylenetetrahydrofolate + Ammonia + CO2 + NADH + H+ (R01221, EC 1.4.1.27). Catalysed by dihydrolipoyl dehydrogenase: lpdA; glycine cleavage system H protein: G5O_0390.
* 10-Formyltetrahydrofolate => 5,10-Methenyltetrahydrofolate. 5,10-Methenyltetrahydrofolate + H2O <=> 10-Formyltetrahydrofolate + H+ (R01655, EC 3.5.4.9). Catalysed by methylenetetrahydrofolate dehydrogenase (NADP+) / methenyltetrahydrofolate cyclohydrolase: folD (G5O_0484).
* 5,10-Methenyltetrahydrofolate => 5,10-Methylenetetrahydrofolate. 5,10-Methylenetetrahydrofolate + NADP+ <=> 5,10-Methenyltetrahydrofolate + NADPH (R01220, EC 1.5.1.5). Catalysed by methylenetetrahydrofolate dehydrogenase (NADP+) / methenyltetrahydrofolate cyclohydrolase: folD.
* Dihydrolipoylprotein => Lipoylprotein. Dihydrolipoylprotein + NAD+ <=> Lipoylprotein + NADH + H+ (R03815, EC 1.8.1.4). Catalysed by dihydrolipoyl dehydrogenase: lpdA.
* Pyruvate => Acetyl-CoA. Pyruvate + CoA + NAD+ <=> Acetyl-CoA + CO2 + NADH + H+ (R00209, EC 1.2.1.104). Catalysed by pyruvate dehydrogenase E1 component subunit alpha: G5O_0514; pyruvate dehydrogenase E1 component subunit beta: pdhB (G5O_0513); dihydrolipoyl dehydrogenase: lpdA; pyruvate dehydrogenase E2 component (dihydrolipoyllysine-residue acetyltransferase): G5O_0512.
* 2-Oxoglutarate => Succinyl-CoA. 2-Oxoglutarate + CoA + NAD+ <=> Succinyl-CoA + CO2 + NADH + H+ (R08549, EC 1.2.1.105). Catalysed by 2-oxoglutarate dehydrogenase E1 component: sucA; dihydrolipoyl dehydrogenase: lpdA; 2-oxoglutarate dehydrogenase E2 component (dihydrolipoamide succinyltransferase): G5O_0248, G5O_0451.
* alpha-D-Glucose 6-phosphate <=> beta-D-Fructose 6-phosphate (R02740, EC 5.3.1.9). Catalysed by glucose-6-phosphate isomerase: pgi.

## Modules complete in this genome
* Citrate cycle, second carbon oxidation, 2-oxoglutarate => oxaloacetate (M00011)
* Glycolysis, core module involving three-carbon compounds (M00002)
* Pentose phosphate pathway (Pentose phosphate cycle) (M00004)
* Pentose phosphate pathway, oxidative phase, glucose-6P => ribulose-5P (M00006)
* Pentose phosphate pathway, non-oxidative phase, fructose-6P => ribose-5P (M00007)
* Pyruvate oxidation, pyruvate => acetyl-CoA (M00307)
